A KEGG organism pathway
Organism: Jeongeupia sp. USM3 (Prokaryotes > Bacteria > Betaproteobacteria > Jeongeupia)
Genes are placed on KEGG's reference pathway by orthology. The organism may not use every step.
Only part of this genome's gene assignments is listed here. (part 7 of 7)

Further reactions:
- sn-Glycerol 3-phosphate <=> Glycerone phosphate. sn-Glycerol 3-phosphate + NAD+ <=> Glycerone phosphate + NADH + H+ (R00842, EC 1.1.1.94). Catalysed by glycerol-3-phosphate dehydrogenase (NAD(P)+): BJP62_08140.
- sn-Glycerol 3-phosphate <=> Glycerone phosphate. sn-Glycerol 3-phosphate + NADP+ <=> Glycerone phosphate + NADPH + H+ (R00844, EC 1.1.1.94). Catalysed by glycerol-3-phosphate dehydrogenase (NAD(P)+): BJP62_08140.
- sn-Glycerol 3-phosphate <=> Glycerol. ATP + Glycerol <=> ADP + sn-Glycerol 3-phosphate (R00847, EC 2.7.1.30). Catalysed by glycerol kinase: BJP62_15435.
- sn-Glycerol 3-phosphate <=> Glycerone phosphate. sn-Glycerol 3-phosphate + FAD <=> Glycerone phosphate + FADH2 (R00848, EC 1.1.5.3). Catalysed by glycerol-3-phosphate dehydrogenase: BJP62_15430.
- sn-Glycerol 3-phosphate <=> 1-Acyl-sn-glycerol 3-phosphate. Acyl phosphate + sn-Glycerol 3-phosphate <=> 1-Acyl-sn-glycerol 3-phosphate + Orthophosphate (R12241, EC 2.3.1.275). Catalysed by acyl phosphate:glycerol-3-phosphate acyltransferase: BJP62_03790.
- 1,2-Diacyl-sn-glycerol <=> Phosphatidate. ATP + 1,2-Diacyl-sn-glycerol <=> ADP + Phosphatidate (R02240, EC 2.7.1.107). Catalysed by diacylglycerol kinase (ATP): BJP62_11800.
- Globotriaosylceramide <=> Globoside. H2O + Globoside <=> N-Acetyl-D-galactosamine + Globotriaosylceramide (R05963, EC 3.2.1.52). Catalysed by hexosaminidase: BJP62_06205, BJP62_13310.
- GM3 <=> GM2. GM2 + H2O <=> GM3 + N-Acetyl-D-galactosamine (R06004, EC 3.2.1.52). Catalysed by hexosaminidase: BJP62_06205, BJP62_13310.
- CDP-diacylglycerol <=> Phosphatidylglycerophosphate. CDP-diacylglycerol + sn-Glycerol 3-phosphate <=> CMP + Phosphatidylglycerophosphate (R01801, EC 2.7.8.5). Catalysed by CDP-diacylglycerol---glycerol-3-phosphate 3-phosphatidyltransferase: BJP62_01910.
- Phosphatidylglycerophosphate <=> Phosphatidylglycerol. Phosphatidylglycerophosphate + H2O <=> Phosphatidylglycerol + Orthophosphate (R02029, EC 3.1.3.27). Catalysed by phosphatidylglycerophosphatase A: BJP62_00825.
- D-Glucose 6-phosphate <=> D-Fructose 6-phosphate (R00771, EC 5.3.1.9). Catalysed by glucose-6-phosphate isomerase: BJP62_16285.
- D-Ornithine <=> 5-Amino-2-oxopentanoic acid. D-Ornithine + 2-Oxo acid <=> 5-Amino-2-oxopentanoic acid + D-Amino acid (R02459, EC 2.6.1.21). Catalysed by D-alanine transaminase: BJP62_08540.
- Lactosylceramide sulfate <=> Gangliotriaosylceramide-II3 sulfate. Gangliotriaosylceramide-II3 sulfate + H2O <=> Lactosylceramide sulfate + N-Acetyl-D-galactosamine (R12963, EC 3.2.1.52). Catalysed by hexosaminidase: BJP62_06205, BJP62_13310.
- Glutathione <=> Cys-Gly. Glutathione + H2O <=> Cys-Gly + L-Glutamate (R00494, EC 3.4.19.13). Catalysed by gamma-glutamyltranspeptidase / glutathione hydrolase: BJP62_06245.
- Cys-Gly <=> Glycine + L-Cysteine. Cys-Gly + H2O <=> L-Cysteine + Glycine (R00899, EC 3.4.11.1, 3.4.11.2, 3.4.13.-). Catalysed by leucyl aminopeptidase: BJP62_08740; aminopeptidase N: BJP62_17470; dipeptidase D: BJP62_04070.
- Glutathione <=> (5-L-Glutamyl)-L-amino acid. Glutathione + L-Amino acid <=> Cys-Gly + (5-L-Glutamyl)-L-amino acid (R01262, EC 2.3.2.2). Catalysed by gamma-glutamyltranspeptidase / glutathione hydrolase: BJP62_06245.
- Glutathione <=> R-S-Glutathione. RX + Glutathione <=> Halide + R-S-Glutathione (R03522, EC 2.5.1.18). Catalysed by glutathione S-transferase: BJP62_07985, BJP62_08600, BJP62_09905, BJP62_10210, BJP62_13865.
- R-S-Glutathione <=> R-S-Cysteinylglycine. R-S-Glutathione + H2O <=> R-S-Cysteinylglycine + L-Glutamate (R03916, EC 2.3.2.2). Catalysed by gamma-glutamyltranspeptidase / glutathione hydrolase: BJP62_06245.
- R-S-Cysteinylglycine <=> S-Substituted L-cysteine. R-S-Cysteinylglycine + H2O <=> S-Substituted L-cysteine + Glycine (R04951, EC 3.4.11.1, 3.4.11.2, 3.4.13.-). Catalysed by leucyl aminopeptidase: BJP62_08740; aminopeptidase N: BJP62_17470; dipeptidase D: BJP62_04070.
- Glutathione disulfide <=> Glutathione. 2 Glutathione + NADP+ <=> Glutathione disulfide + NADPH + H+ (R00115, EC 1.8.1.7). Catalysed by glutathione reductase (NADPH): BJP62_14025.
- Glutathione disulfide <=> Glutathione. Hydrogen peroxide + 2 Glutathione <=> Glutathione disulfide + 2 H2O (R00274, EC 1.11.1.9). Catalysed by glutathione peroxidase: BJP62_15660, BJP62_16250.
- Glutathione disulfide <=> Glutathione. 2 Glutathione + ROOH <=> Glutathione disulfide + H2O + ROH (R12578, EC 1.11.1.27). Catalysed by glutathione-dependent peroxiredoxin: BJP62_11860.
- Nitroalkane <=> Nitrite. Ethylnitronate + Oxygen + Reduced FMN <=> Acetaldehyde + Nitrite + FMN + H2O (R00025, EC 1.13.12.16). Catalysed by nitronate monooxygenase: BJP62_10540.
- 4-Hydroxy-2-oxoglutarate <=> Glyoxylate. 4-Hydroxy-2-oxoglutarate <=> Pyruvate + Glyoxylate (R00470, EC 4.1.3.42). Catalysed by 2-dehydro-3-deoxyphosphogluconate aldolase / (4S)-4-hydroxy-2-oxoglutarate aldolase: BJP62_16310.
- L-Asparagine <=> L-Aspartate. L-Asparagine + H2O <=> L-Aspartate + Ammonia (R00485, EC 3.5.1.1). Catalysed by L-asparaginase: BJP62_03780.
- L-Asparagine <=> L-Aspartate. ATP + L-Aspartate + L-Glutamine + H2O <=> AMP + Diphosphate + L-Asparagine + L-Glutamate (R00578, EC 6.3.5.4). Catalysed by asparagine synthase (glutamine-hydrolysing): BJP62_11560.
- ITP <=> IMP. ITP + H2O <=> IMP + Diphosphate (R00720, EC 3.6.1.66). Catalysed by XTP/dITP diphosphohydrolase: BJP62_08445.
- ITP <=> IDP. ATP + IDP <=> ADP + ITP (R00722, EC 2.7.4.6). Catalysed by nucleoside-diphosphate kinase: BJP62_03395.
- Ethanol <=> Acetaldehyde. Ethanol + NADP+ <=> Acetaldehyde + NADPH + H+ (R00746, EC 1.1.1.2). Catalysed by alcohol dehydrogenase (NADP+): BJP62_17390.
- Ethanol <=> Acetaldehyde. Ethanol + NAD+ <=> Acetaldehyde + NADH + H+ (R00754, EC 1.1.1.1). Catalysed by S-(hydroxymethyl)glutathione dehydrogenase / alcohol dehydrogenase: BJP62_03540; acetaldehyde dehydrogenase / alcohol dehydrogenase: BJP62_02140; alcohol dehydrogenase: BJP62_11975.
- D-Ribose <=> D-Ribose 5-phosphate. ATP + D-Ribose <=> ADP + D-Ribose 5-phosphate (R01051, EC 2.7.1.15). Catalysed by ribokinase: BJP62_07015.
- ADP-ribose <=> D-Ribose 5-phosphate. ADP-ribose + H2O <=> AMP + D-Ribose 5-phosphate (R01054, EC 3.6.1.13, 3.6.1.-). Catalysed by ADP-ribose diphosphatase: BJP62_07285, BJP62_17515.
- Butanal <=> Butanoyl-CoA. Butanal + CoA + NAD+ <=> Butanoyl-CoA + NADH + H+ (R01172, EC 1.2.1.10). Catalysed by acetaldehyde dehydrogenase / alcohol dehydrogenase: BJP62_02140.
- O-Acetyl-L-homoserine <=> L-Homocysteine. O-Acetyl-L-homoserine + Hydrogen sulfide <=> L-Homocysteine + Acetate (R01287, EC 2.5.1.49). Catalysed by O-acetylhomoserine (thiol)-lyase: BJP62_13265.
- Acyl-[acyl-carrier protein] <=> trans-2,3-Dehydroacyl-[acyl-carrier protein]. Acyl-[acyl-carrier protein] + NADP+ <=> trans-2,3-Dehydroacyl-[acyl-carrier protein] + NADPH + H+ (R01404, EC 1.3.1.10). Catalysed by enoyl-[acyl-carrier protein] reductase I: BJP62_07590, BJP62_12255.
- Cob(I)alamin <=> Cobamide coenzyme. ATP + Cob(I)alamin <=> Triphosphate + Cobamide coenzyme (R01492, EC 2.5.1.17). Catalysed by cob(I)alamin adenosyltransferase: BJP62_00365.
- Deoxycytidine <=> dCMP. dCMP + H2O <=> Deoxycytidine + Orthophosphate (R01664, EC 3.1.3.5). Catalysed by 5'-nucleotidase: BJP62_09640; 5'-nucleotidase: BJP62_04135; 5'/3'-nucleotidase: BJP62_02375.
- (R)-S-Lactoylglutathione <=> (R)-Lactate. (R)-S-Lactoylglutathione + H2O <=> Glutathione + (R)-Lactate (R01736, EC 3.1.2.6). Catalysed by hydroxyacylglutathione hydrolase: BJP62_07725.
- O-Acetyl-L-homoserine <=> L-Homoserine. Acetyl-CoA + L-Homoserine <=> CoA + O-Acetyl-L-homoserine (R01776, EC 2.3.1.31). Catalysed by homoserine O-acetyltransferase/O-succinyltransferase: BJP62_11595.
- D-Glucosamine <=> D-Glucosamine 6-phosphate. ATP + D-Glucosamine <=> ADP + D-Glucosamine 6-phosphate (R01961, EC 2.7.1.8). Catalysed by glucosamine kinase: BJP62_07265.
- O-Acetyl-L-homoserine <=> L-Homocysteine. O-Acetyl-L-homoserine + Thiosulfate + Thioredoxin + H+ <=> L-Homocysteine + Sulfite + Thioredoxin disulfide + Acetate (R02026). Catalysed by O-acetylhomoserine (thiol)-lyase: BJP62_13265.
- Mannitol <=> D-Mannitol 1-phosphate. D-Mannitol 1-phosphate + H2O <=> Mannitol + Orthophosphate (R02167, EC 3.1.3.22). Catalysed by mannitol-1-/sugar-/sorbitol-6-phosphatase: BJP62_00665, BJP62_11040.
- Nicotinamide-beta-riboside <=> Nicotinamide D-ribonucleotide. Nicotinamide D-ribonucleotide + H2O <=> Nicotinamide-beta-riboside + Orthophosphate (R02323, EC 3.1.3.5). Catalysed by 5'-nucleotidase: BJP62_09640; 5'-nucleotidase: BJP62_04135; 5'/3'-nucleotidase: BJP62_02375.
- Nicotinamide D-ribonucleotide <=> NAD+. NAD+ + H2O <=> AMP + Nicotinamide D-ribonucleotide (R00103, EC 3.6.1.22). Catalysed by NAD+ diphosphatase: BJP62_12050.
- Nicotinamide D-ribonucleotide <=> NAD+. ATP + Nicotinamide D-ribonucleotide <=> Diphosphate + NAD+ (R00137, EC 2.7.7.1, 2.7.7.18). Catalysed by nicotinate-nucleotide adenylyltransferase: BJP62_10490; bifunctional NMN adenylyltransferase/nudix hydrolase: BJP62_07045.
- Nicotinamide D-ribonucleotide <=> Nicotinamide. Nicotinamide D-ribonucleotide + Diphosphate <=> Nicotinamide + 5-Phospho-alpha-D-ribose 1-diphosphate (R01271, EC 2.4.2.12). Catalysed by nicotinamide phosphoribosyltransferase: BJP62_12055.
- Nicotinamide D-ribonucleotide <=> Nicotinate D-ribonucleotide. Nicotinamide D-ribonucleotide + H2O <=> Nicotinate D-ribonucleotide + Ammonia (R02322, EC 3.5.1.42). Catalysed by nicotinamide-nucleotide amidase: BJP62_17260.
- 2-Dehydro-3-deoxy-L-rhamnonate <=> 2,4-Diketo-3-deoxy-L-fuconate. 2-Dehydro-3-deoxy-L-rhamnonate + NAD+ <=> 2,4-Diketo-3-deoxy-L-fuconate + NADH + H+ (R11339, EC 1.1.1.401). Catalysed by 2-dehydro-3-deoxy-L-rhamnonate dehydrogenase (NAD+): BJP62_03425.
- Deoxycytidine <=> Deoxyuridine. Deoxycytidine + H2O <=> Deoxyuridine + Ammonia (R02485, EC 3.5.4.5). Catalysed by cytidine deaminase: BJP62_06565.
- Deoxyuridine <=> dUMP. dUMP + H2O <=> Deoxyuridine + Orthophosphate (R02102, EC 3.1.3.5). Catalysed by 5'-nucleotidase: BJP62_09640; 5'-nucleotidase: BJP62_04135; 5'/3'-nucleotidase: BJP62_02375.
- Deoxyuridine <=> Uracil. Deoxyuridine + Orthophosphate <=> Uracil + 2-Deoxy-D-ribose 1-phosphate (R02484, EC 2.4.2.3). Catalysed by uridine phosphorylase: BJP62_06570.
- (R)-S-Lactoylglutathione <=> Methylglyoxal. (R)-S-Lactoylglutathione <=> Glutathione + Methylglyoxal (R02530, EC 4.4.1.5). Catalysed by lactoylglutathione lyase: BJP62_03520, BJP62_05630, BJP62_10600.
- beta-D-Fructose 6-phosphate <=> alpha-D-Glucose 6-phosphate. alpha-D-Glucose 6-phosphate <=> beta-D-Fructose 6-phosphate (R02740, EC 5.3.1.9). Catalysed by glucose-6-phosphate isomerase: BJP62_16285.
- 2-Deoxy-D-ribose 5-phosphate <=> Deoxyribose. 2-Deoxy-D-ribose 5-phosphate + ADP <=> Deoxyribose + ATP (R02750, EC 2.7.1.15). Catalysed by ribokinase: BJP62_07015.
- 3-Oxoacyl-[acyl-carrier protein] <=> (3R)-3-Hydroxyacyl-[acyl-carrier protein]. (3R)-3-Hydroxyacyl-[acyl-carrier protein] + NADP+ <=> 3-Oxoacyl-[acyl-carrier protein] + NADPH + H+ (R02767, EC 1.1.1.100). Catalysed by 3-oxoacyl-[acyl-carrier protein] reductase: BJP62_03455, BJP62_04565, fabG, BJP62_13905.
- UDP-N-acetylmuramoyl-L-alanine <=> UDP-N-acetylmuramoyl-L-alanyl-D-glutamate. ATP + UDP-N-acetylmuramoyl-L-alanine + D-Glutamate <=> ADP + Orthophosphate + UDP-N-acetylmuramoyl-L-alanyl-D-glutamate (R02783, EC 6.3.2.9). Catalysed by UDP-N-acetylmuramoylalanine--D-glutamate ligase: BJP62_11470.
- UDP-N-acetylmuramoyl-L-alanyl-gamma-D-glutamyl-L-lysine <=> UDPMurNAc(oyl-L-Ala-D-gamma-Glu-L-Lys-D-Ala-D-Ala). ATP + UDP-N-acetylmuramoyl-L-alanyl-gamma-D-glutamyl-L-lysine + D-Alanyl-D-alanine <=> ADP + Orthophosphate + UDPMurNAc(oyl-L-Ala-D-gamma-Glu-L-Lys-D-Ala-D-Ala) (R04573, EC 6.3.2.10). Catalysed by UDP-N-acetylmuramoyl-tripeptide--D-alanyl-D-alanine ligase: BJP62_11460.
- UDPMurNAc(oyl-L-Ala-D-gamma-Glu-L-Lys-D-Ala-D-Ala) <=> MurAc(oyl-L-Ala-D-gamma-Glu-L-Lys-D-Ala-D-Ala)-diphospho-undecaprenol. UDPMurNAc(oyl-L-Ala-D-gamma-Glu-L-Lys-D-Ala-D-Ala) + di-trans,poly-cis-Undecaprenyl phosphate <=> UMP + MurAc(oyl-L-Ala-D-gamma-Glu-L-Lys-D-Ala-D-Ala)-diphospho-undecaprenol (R05629, EC 2.7.8.13). Catalysed by phospho-N-acetylmuramoyl-pentapeptide-transferase: BJP62_11465.
- MurAc(oyl-L-Ala-D-gamma-Glu-L-Lys-D-Ala-D-Ala)-diphospho-undecaprenol <=> Undecaprenyl-diphospho-N-acetylmuramoyl-(N-acetylglucosamine)-L-alanyl-gamma-D-glutamyl-L-lysyl-D-alanyl-D-alanine. MurAc(oyl-L-Ala-D-gamma-Glu-L-Lys-D-Ala-D-Ala)-diphospho-undecaprenol + UDP-N-acetyl-alpha-D-glucosamine <=> Undecaprenyl-diphospho-N-acetylmuramoyl-(N-acetylglucosamine)-L-alanyl-gamma-D-glutamyl-L-lysyl-D-alanyl-D-alanine + UDP (R05662, EC 2.4.1.227). Catalysed by UDP-N-acetylglucosamine--N-acetylmuramyl-(pentapeptide) pyrophosphoryl-undecaprenol N-acetylglucosamine transferase: BJP62_11480.
- XTP <=> Xanthosine 5'-phosphate. XTP + H2O <=> Xanthosine 5'-phosphate + Diphosphate (R02720, EC 3.6.1.66). Catalysed by XTP/dITP diphosphohydrolase: BJP62_08445.
- Pantetheine <=> Pantetheine 4'-phosphate. ATP + Pantetheine <=> ADP + Pantetheine 4'-phosphate (R02971, EC 2.7.1.33). Catalysed by type III pantothenate kinase: BJP62_08355.
- UDP-N-acetylmuramoyl-L-alanine <=> UDP-N-acetylmuramate. ATP + UDP-N-acetylmuramate + L-Alanine <=> ADP + Orthophosphate + UDP-N-acetylmuramoyl-L-alanine (R03193, EC 6.3.2.8). Catalysed by UDP-N-acetylmuramate--alanine ligase: BJP62_11485.
- 2',3'-Cyclic AMP <=> 3'-AMP. 2',3'-Cyclic AMP + H2O <=> 3'-AMP (R03537, EC 3.1.4.16). Catalysed by 2',3'-cyclic-nucleotide 2'-phosphodiesterase / 3'-nucleotidase: BJP62_16830.
- 3'-AMP <=> Adenosine. 3'-AMP + H2O <=> Adenosine + Orthophosphate (R01562, EC 3.1.3.6). Catalysed by 2',3'-cyclic-nucleotide 2'-phosphodiesterase / 3'-nucleotidase: BJP62_16830; 5'/3'-nucleotidase: BJP62_02375.
- 2',3'-Cyclic UMP <=> 3'-UMP. 2',3'-Cyclic UMP + H2O <=> 3'-UMP (R03538, EC 3.1.4.16). Catalysed by 2',3'-cyclic-nucleotide 2'-phosphodiesterase / 3'-nucleotidase: BJP62_16830.
- 3'-UMP <=> Uridine. 3'-UMP + H2O <=> Uridine + Orthophosphate (R01877, EC 3.1.3.6). Catalysed by 2',3'-cyclic-nucleotide 2'-phosphodiesterase / 3'-nucleotidase: BJP62_16830; 5'/3'-nucleotidase: BJP62_02375.
- Carbamate <=> Carbamoyl phosphate. ATP + Carbamate <=> ADP + Carbamoyl phosphate (R01395, EC 6.3.5.5). Catalysed by carbamoyl-phosphate synthase large subunit: BJP62_15675; carbamoyl-phosphate synthase small subunit: BJP62_15670.
- L-Selenocysteine <=> L-Alanine + Hydrogen selenide. L-Selenocysteine + Reduced acceptor <=> Hydrogen selenide + L-Alanine + Acceptor (R03599, EC 4.4.1.16). Catalysed by cysteine desulfurase / selenocysteine lyase: BJP62_01525.
- Glutaminyl-tRNA <=> L-Glutamine. ATP + L-Glutamine + tRNA(Gln) <=> AMP + Diphosphate + Glutaminyl-tRNA (R03652, EC 6.1.1.18). Catalysed by glutaminyl-tRNA synthetase: BJP62_04535.
- Phylloquinone <=> Phylloquinol. Phylloquinone + NADH + H+ <=> Phylloquinol + NAD+ (R03816, EC 1.6.5.2). Catalysed by NAD(P)H dehydrogenase (quinone): BJP62_09265, BJP62_11910.
- Glutaminyl-tRNA <=> L-Glutamyl-tRNA(Gln). Glutaminyl-tRNA + L-Glutamate + Orthophosphate + ADP <=> L-Glutamyl-tRNA(Gln) + L-Glutamine + ATP + H2O (R03905, EC 6.3.5.7). Catalysed by aspartyl-tRNA(Asn)/glutamyl-tRNA(Gln) amidotransferase subunit A: BJP62_13815; aspartyl-tRNA(Asn)/glutamyl-tRNA(Gln) amidotransferase subunit B: gatB (BJP62_13810); aspartyl-tRNA(Asn)/glutamyl-tRNA(Gln) amidotransferase subunit C: BJP62_13825.
- 2',3'-Cyclic CMP <=> 3'-CMP. 2',3'-Cyclic CMP + H2O <=> 3'-CMP (R03929, EC 3.1.4.16). Catalysed by 2',3'-cyclic-nucleotide 2'-phosphodiesterase / 3'-nucleotidase: BJP62_16830.
- 3'-CMP <=> Cytidine. 3'-CMP + H2O <=> Cytidine + Orthophosphate (R02370, EC 3.1.3.6). Catalysed by 2',3'-cyclic-nucleotide 2'-phosphodiesterase / 3'-nucleotidase: BJP62_16830; 5'/3'-nucleotidase: BJP62_02375.
- 2-Aminoethylphosphonate <=> Phosphonoacetaldehyde. 2-Aminoethylphosphonate + Pyruvate <=> Phosphonoacetaldehyde + L-Alanine (R04152, EC 2.6.1.37). Catalysed by 2-aminoethylphosphonate-pyruvate transaminase: BJP62_17650.
- Globoside <=> alpha-D-Galactosyl-(1->4)-beta-D-galactosyl-(1->4)-beta-D-glucosyl-(1<->1)-ceramide. alpha-D-Galactosyl-(1->4)-beta-D-galactosyl-(1->4)-beta-D-glucosyl-(1<->1)-ceramide + N-Acetyl-D-galactosamine <=> Globoside + H2O (R04184, EC 3.2.1.52). Catalysed by hexosaminidase: BJP62_06205, BJP62_13310.
- N-Acetyl-D-galactosaminyl-(N-acetylneuraminyl)-D-galactosyl-D-glucosylceramide <=> GM3. N-Acetyl-D-galactosaminyl-(N-acetylneuraminyl)-D-galactosyl-D-glucosylceramide + H2O <=> GM3 + N-Acetyl-D-galactosamine (R04586, EC 3.2.1.52). Catalysed by hexosaminidase: BJP62_06205, BJP62_13310.
- L-Selenocystathionine <=> Selenohomocysteine. L-Selenocystathionine + H2O <=> Selenohomocysteine + Ammonia + Pyruvate (R04941, EC 4.4.1.13). Catalysed by cysteine-S-conjugate beta-lyase: BJP62_11955.
- Selenohomocysteine <=> L-Selenomethionine. Selenohomocysteine + 5-Methyltetrahydropteroyltri-L-glutamate <=> L-Selenomethionine + Tetrahydropteroyltri-L-glutamate (R09365, EC 2.1.1.13, 2.1.1.14). Catalysed by 5-methyltetrahydrofolate--homocysteine methyltransferase: BJP62_12265; 5-methyltetrahydropteroyltriglutamate--homocysteine methyltransferase: BJP62_08320.
- L-Selenomethionine <=> Selenomethionyl-tRNA(Met). ATP + L-Selenomethionine + tRNA(Met) <=> AMP + Diphosphate + Selenomethionyl-tRNA(Met) (R04773, EC 6.1.1.10). Catalysed by methionyl-tRNA synthetase: BJP62_00275.
- GA2 <=> Lactosylceramide. GA2 + H2O <=> Lactosylceramide + N-Acetyl-D-galactosamine (R03492, EC 3.2.1.52). Catalysed by hexosaminidase: BJP62_06205, BJP62_13310.
- 2',3'-Cyclic GMP <=> Guanosine 3'-phosphate. 2',3'-Cyclic GMP + H2O <=> Guanosine 3'-phosphate (R05135, EC 3.1.4.16). Catalysed by 2',3'-cyclic-nucleotide 2'-phosphodiesterase / 3'-nucleotidase: BJP62_16830.
- Guanosine 3'-phosphate <=> Guanosine. Guanosine 3'-phosphate + H2O <=> Guanosine + Orthophosphate (R02148, EC 3.1.3.6). Catalysed by 2',3'-cyclic-nucleotide 2'-phosphodiesterase / 3'-nucleotidase: BJP62_16830; 5'/3'-nucleotidase: BJP62_02375.
- trans-3-Chloroallyl aldehyde <=> trans-3-Chloro-2-propene-1-ol. trans-3-Chloro-2-propene-1-ol + NAD+ <=> trans-3-Chloroallyl aldehyde + NADH + H+ (R05233, EC 1.1.1.1). Catalysed by S-(hydroxymethyl)glutathione dehydrogenase / alcohol dehydrogenase: BJP62_03540; acetaldehyde dehydrogenase / alcohol dehydrogenase: BJP62_02140; alcohol dehydrogenase: BJP62_11975.
- cis-3-Chloroallyl aldehyde <=> cis-3-Chloro-2-propene-1-ol. cis-3-Chloro-2-propene-1-ol + NAD+ <=> cis-3-Chloroallyl aldehyde + NADH + H+ (R05234, EC 1.1.1.1). Catalysed by S-(hydroxymethyl)glutathione dehydrogenase / alcohol dehydrogenase: BJP62_03540; acetaldehyde dehydrogenase / alcohol dehydrogenase: BJP62_02140; alcohol dehydrogenase: BJP62_11975.
- Chloroacetic acid <=> Glycolate. Chloroacetic acid + H2O <=> Glycolate + Hydrochloric acid (R05287, EC 3.8.1.2). Catalysed by 2-haloacid dehalogenase: BJP62_13445.
- cis-2-Chloro-4-carboxymethylenebut-2-en-1,4-olide <=> 2-Chloromaleylacetate. cis-2-Chloro-4-carboxymethylenebut-2-en-1,4-olide + H2O <=> 2-Chloromaleylacetate (R05511, EC 3.1.1.45). Catalysed by carboxymethylenebutenolidase: BJP62_04065, BJP62_11230.
- L-Allothreonine <=> Glycine. L-Allothreonine <=> Glycine + Acetaldehyde (R06171, EC 4.1.2.48). Catalysed by threonine aldolase: BJP62_16235.
- 4-Fluoromuconolactone <=> 2-Maleylacetate. 4-Fluoromuconolactone + H2O <=> 2-Maleylacetate + Hydrofluoric acid (R08121, EC 3.1.1.45). Catalysed by carboxymethylenebutenolidase: BJP62_04065, BJP62_11230.
- N-Acetyl-D-galactosamine <=> N-Acetyl-D-galactosamine 6-phosphate. N-Acetyl-D-galactosamine + Protein N(pi)-phospho-L-histidine <=> N-Acetyl-D-galactosamine 6-phosphate + Protein histidine (R08366, EC 2.7.1.-). Catalysed by N-acetylgalactosamine PTS system EIIA component: BJP62_02420, BJP62_07405; N-acetylgalactosamine PTS system EIIB component: BJP62_07420; N-acetylgalactosamine PTS system EIIC component: BJP62_07415; N-acetylgalactosamine PTS system EIID component: BJP62_07410.
- N-Acetyl-D-galactosamine 6-phosphate <=> D-Galactosamine 6-phosphate. N-Acetyl-D-galactosamine 6-phosphate + H2O <=> D-Galactosamine 6-phosphate + Acetate (R05168, EC 3.5.1.-). Catalysed by N-acetylgalactosamine-6-phosphate deacetylase: BJP62_07400.
- D-Galactosamine <=> D-Galactosamine 6-phosphate. D-Galactosamine + Protein N(pi)-phospho-L-histidine <=> D-Galactosamine 6-phosphate + Protein histidine (R08367, EC 2.7.1.-). Catalysed by N-acetylgalactosamine PTS system EIIA component: BJP62_02420, BJP62_07405; galactosamine PTS system EIIB component: BJP62_02435; galactosamine PTS system EIIC component: BJP62_02430; galactosamine PTS system EIID component: BJP62_02425.
- L-Allothreonine <=> L-2-Amino-3-oxobutanoic acid. L-Allothreonine + NADP+ <=> L-2-Amino-3-oxobutanoic acid + NADPH + H+ (R10851, EC 1.1.1.381). Catalysed by 3-hydroxy acid dehydrogenase / malonic semialdehyde reductase: BJP62_17605.
- (S)-2-Aminobutanoate <=> 2-Oxobutanoate. (S)-2-Aminobutanoate + 2-Oxoglutarate <=> 2-Oxobutanoate + L-Glutamate (R10991, EC 2.6.1.42). Catalysed by branched-chain amino acid aminotransferase: BJP62_06600.
- (S)-2-Aminobutanoate <=> gamma-L-Glutamyl-L-2-aminobutyrate. ATP + L-Glutamate + (S)-2-Aminobutanoate <=> ADP + Orthophosphate + gamma-L-Glutamyl-L-2-aminobutyrate (R10993, EC 6.3.2.2). Catalysed by glutamate---cysteine ligase: BJP62_09700.
- gamma-L-Glutamyl-L-2-aminobutyrate <=> Ophthalmate. ATP + gamma-L-Glutamyl-L-2-aminobutyrate + Glycine <=> ADP + Orthophosphate + Ophthalmate (R10994, EC 6.3.2.3). Catalysed by glutathione synthase: BJP62_09705.
- H. pylori KDO2-lipid IVA <=> Stearoyl-KDO2-lipid IVA. Octadecanoyl-[acyl-carrier protein] + H. pylori KDO2-lipid IVA <=> Stearoyl-KDO2-lipid IVA + Acyl-carrier protein (R12193, EC 2.3.1.-). Catalysed by Kdo2-lipid IVA lauroyltransferase/acyltransferase: BJP62_07970, BJP62_09745, BJP62_09750.
- Acyl-[acyl-carrier protein] <=> Acyl phosphate. Acyl-[acyl-carrier protein] + Orthophosphate <=> Acyl phosphate + Acyl-carrier protein (R12240, EC 2.3.1.274). Catalysed by phosphate acyltransferase: BJP62_06815.
- Acyl-[acyl-carrier protein] + Malonyl-[acyl-carrier protein] <=> 3-Oxoacyl-[acyl-carrier protein] + CO2 + Acyl-carrier protein (R02768, EC 2.3.1.179, 2.3.1.41). Catalysed by 3-oxoacyl-[acyl-carrier-protein] synthase I: BJP62_13915; 3-oxoacyl-[acyl-carrier-protein] synthase II: BJP62_06790, BJP62_13900.

Other genes on the map:
- BJP62_02305: cytochrome-c oxidase, cbb3-type subunit I [K00404; EC 7.1.1.9]
- BJP62_13100: ubiquinol-cytochrome c reductase iron-sulfur subunit [K00411; EC 7.1.1.8]
- BJP62_13090: cytochrome c1 [K00413]
- BJP62_05505: cyd operon protein YbgT [K00424; EC 7.1.1.7]
- BJP62_09400: acyl-CoA desaturase [K00507; EC 1.14.19.1]
- BJP62_10755: F0F1 ATP synthase subunit alpha [K02111; EC 7.1.2.2, 7.2.2.1]
- BJP62_10745: F0F1 ATP synthase subunit beta [K02112; EC 7.1.2.2, 7.2.2.1]
- BJP62_10750: F0F1 ATP synthase subunit gamma [K02115]
- BJP62_10340: hypothetical protein [K02258]
- BJP62_03010: cytochrome c oxidase subunit I [K02274; EC 7.1.1.9]
- BJP62_10335: cytochrome c oxidase subunit I [K02274; EC 7.1.1.9]
- BJP62_03005: cytochrome B [K02275; EC 7.1.1.9]
- BJP62_10330: cytochrome c oxidase subunit II [K02275; EC 7.1.1.9]
- BJP62_03015: hypothetical protein [K02276; EC 7.1.1.9]
- BJP62_03020: bb3-type cytochrome oxidase subunit IV [K02276; EC 7.1.1.9]
- BJP62_10350: cytochrome c oxidase subunit 3 [K02276; EC 7.1.1.9]
- BJP62_03025: cytochrome C oxidase subunit IV [K02277; EC 7.1.1.9]
- BJP62_01015: glucosamine-6-phosphate deaminase [K02564; EC 3.5.99.6]
- BJP62_02440: hypothetical protein [K02564; EC 3.5.99.6]
- BJP62_10125: lipopolysaccharide heptosyltransferase I [K02841; EC 2.4.99.23]
- BJP62_06615: lipopolysaccharide heptosyltransferase II [K02843; EC 2.4.99.24]
- BJP62_11545: glycosyl transferase family 1 [K02844; EC 2.4.1.-]
- BJP62_11585: hypothetical protein [K02847; EC 2.4.99.26]
- BJP62_11540: putative lipopolysaccharide heptosyltransferase III [K02849; EC 2.4.99.25]
- BJP62_11555: hypothetical protein [K02849; EC 2.4.99.25]
- BJP62_11590: hypothetical protein [K02849; EC 2.4.99.25]
- BJP62_11450: cell division protein [K03587; EC 3.4.16.4]
- BJP62_13485: monofunctional biosynthetic peptidoglycan transglycosylase [K03814; EC 2.4.99.28]
- BJP62_12205: FAD-dependent oxidoreductase [K03885; EC 1.6.5.9]
- BJP62_09310: penicillin-binding protein [K05366; EC 2.4.99.28, 3.4.16.4]
- BJP62_02720: penicillin-binding protein 1C [K05367; EC 2.4.99.28]
- BJP62_13845: penicillin-binding protein 2 [K05515; EC 3.4.16.4]
- BJP62_08535: peptidase [K07258; EC 3.4.16.4]
- BJP62_16365: D-alanyl-D-alanine carboxypeptidase/D-alanyl-D-alanine-endopeptidase [K07259; EC 3.4.16.4, 3.4.21.-]
- BJP62_11080: D-alanyl-D-alanine carboxypeptidase [K07260; EC 3.4.17.14]

This pathway is Metabolic pathways - Jeongeupia sp. USM3.
KEGG pathway jeu01100

Modules complete in this genome:
- Valine/isoleucine biosynthesis, pyruvate => valine / 2-oxobutanoate => isoleucine (M00019)
- Cysteine biosynthesis, serine => cysteine (M00021)
- Shikimate pathway, phosphoenolpyruvate + erythrose-4P => chorismate (M00022)
- Tryptophan biosynthesis, chorismate => tryptophan (M00023)
- Phenylalanine biosynthesis, chorismate => phenylpyruvate => phenylalanine (M00024)
- Tyrosine biosynthesis, chorismate => HPP => tyrosine (M00025)
- Tetrahydrofolate biosynthesis, GTP => THF (M00126)
- Histidine biosynthesis, PRPP => histidine (M00026)
- De novo purine biosynthesis, PRPP + glutamine => IMP (M00048)
- Adenine ribonucleotide biosynthesis, IMP => ADP,ATP (M00049)
- Guanine ribonucleotide biosynthesis, IMP => GDP,GTP (M00050)
- Pyrimidine ribonucleotide biosynthesis, UMP => UDP/UTP,CDP/CTP (M00052)
- Cytochrome c oxidase, cbb3-type (M00156)
- Deoxyribonucleotide biosynthesis, ADP/GDP/CDP/UDP => dATP/dGTP/dCTP/dUTP (M00053)
- beta-Oxidation, acyl-CoA synthesis (M00086)
- CMP-KDO biosynthesis, ribulose-5P => CMP-KDO (M00063)
- ADP-LDmanHep biosynthesis, sedoheptulose-7P => ADP-LDmanHep (M00064)
- Cytochrome bd ubiquinol oxidase (M00153)
- NADH:quinone oxidoreductase, prokaryotes (M00144)
- Succinate dehydrogenase, prokaryotes (M00149)
- Citrate cycle, first carbon oxidation, oxaloacetate => 2-oxoglutarate (M00010)
- Citrate cycle, second carbon oxidation, 2-oxoglutarate => oxaloacetate (M00011)
- Glyoxylate cycle (M00012)
- Glycolysis, core module involving three-carbon compounds (M00002)
- Pentose phosphate pathway (Pentose phosphate cycle) (M00004)
- PRPP biosynthesis, ribose-5P => PRPP (M00005)
- Pentose phosphate pathway, oxidative phase, glucose-6P => ribulose-5P (M00006)
- Glycolysis (Embden-Meyerhof pathway), glucose => pyruvate (M00001)
- NAD biosynthesis, aspartate => quinolinate => NAD (M00115)
- Ubiquinone biosynthesis, prokaryotes, chorismate (+ polyprenyl-PP) => ubiquinol (M00117)
- Glutathione biosynthesis, glutamate => glutathione (M00118)
- Pentose phosphate pathway, non-oxidative phase, fructose-6P => ribose-5P (M00007)
- Entner-Doudoroff pathway, glucose-6P => glyceraldehyde-3P + pyruvate (M00008)
- Proline biosynthesis, glutamate => proline (M00015)
- Lysine biosynthesis, succinyl-DAP pathway, aspartate => lysine (M00016)
- Threonine biosynthesis, aspartate => homoserine => threonine (M00018)
- Coenzyme A biosynthesis, pantothenate => CoA (M00120)
- Heme biosynthesis, plants and bacteria, glutamate => heme (M00121)
- Biotin biosynthesis, pimeloyl-ACP/CoA => biotin (M00123)
- Cytochrome bc1 complex respiratory unit (M00151)
- Cytochrome c oxidase, prokaryotes (M00155)
- UDP-Glc biosynthesis, Glc => UDP-Glc (M00549)
- Ascorbate degradation, ascorbate => D-xylulose-5P (M00550)
- Assimilatory nitrate reduction, nitrate => ammonia (M00531)
- Isoleucine biosynthesis, threonine => 2-oxobutanoate => isoleucine (M00570)
- F-type ATPase, prokaryotes and chloroplasts (M00157)
- Phosphate acetyltransferase-acetate kinase pathway, acetyl-CoA => acetate (M00579)
- Leucine biosynthesis, 2-oxoisovalerate => 2-oxoisocaproate (M00432)
- Fatty acid biosynthesis, initiation (M00082)
- CAM (Crassulacean acid metabolism), dark (M00168)
- Pyruvate oxidation, pyruvate => acetyl-CoA (M00307)
- Phosphatidylethanolamine (PE) biosynthesis, PA => PS => PE (M00093)
- Arginine biosynthesis, ornithine => arginine (M00844)
- Siroheme biosynthesis, glutamyl-tRNA => siroheme (M00846)
- dTDP-L-Rha biosynthesis, Glc-1P => dTDP-L-Rha (M00793)
- Arginine succinyltransferase pathway, arginine => glutamate (M00879)
- Lipoic acid biosynthesis, plants and bacteria, octanoyl-ACP => dihydrolipoyl-E2/H (M00881)
- Molybdenum cofactor biosynthesis, GTP => molybdenum cofactor (M00880)
- Pyrimidine deoxyribonucleotide biosynthesis, UDP => dTTP (M00938)
- Proline degradation, proline => glutamate (M00970)
- UDP-GlcNAc biosynthesis, prokaryotes, Fru-6P => UDP-GlcNAc (M00909)
- Thiamine salvage pathway, HMP/HET => TMP (M00899)
- UDP-MurNAc biosynthesis, Fru-6P => UDP-MurNAc (M00995)
- PreQ1 biosynthesis, GTP => 7-Aminomethyl-7-deazaguanine (M00988)
- UDP-GlcA/GalA biosynthesis, UDP-Glc => UDP-GlcA => UDP-GalA (M00999)
- UDP-MurNAc biosynthesis, anhMurNAc => UDP-MurNAc (M00996)
- Methylcitrate cycle (M00982)

Related pathways:
- Glycolysis / Gluconeogenesis; Citrate cycle (TCA cycle); Pentose phosphate pathway; Pentose and glucuronate interconversions; Fructose and mannose metabolism; Galactose metabolism; Ascorbate and aldarate metabolism; Fatty acid biosynthesis; Fatty acid degradation; Ubiquinone and other terpenoid-quinone biosynthesis; Oxidative phosphorylation; Arginine biosynthesis; Purine metabolism; Pyrimidine metabolism; Alanine, aspartate and glutamate metabolism; Glycine, serine and threonine metabolism; Monobactam biosynthesis; Cysteine and methionine metabolism; Valine, leucine and isoleucine degradation; Valine, leucine and isoleucine biosynthesis; Lysine biosynthesis; Lysine degradation; Arginine and proline metabolism; Carbapenem biosynthesis; Histidine metabolism; Tyrosine metabolism; Phenylalanine metabolism; Chlorocyclohexane and chlorobenzene degradation; Benzoate degradation; Fluorobenzoate degradation; Tryptophan metabolism; Phenylalanine, tyrosine and tryptophan biosynthesis; Novobiocin biosynthesis; Phenazine biosynthesis; beta-Alanine metabolism; Taurine and hypotaurine metabolism; Phosphonate and phosphinate metabolism; Selenocompound metabolism; Cyanoamino acid metabolism; D-Amino acid metabolism; Glutathione metabolism; Starch and sucrose metabolism; Other glycan degradation; Amino sugar and nucleotide sugar metabolism; Streptomycin biosynthesis; Polyketide sugar unit biosynthesis; Acarbose and validamycin biosynthesis; Lipopolysaccharide biosynthesis; O-Antigen nucleotide sugar biosynthesis; Exopolysaccharide biosynthesis; Peptidoglycan biosynthesis; Teichoic acid biosynthesis; Glycerolipid metabolism; Inositol phosphate metabolism; Glycerophospholipid metabolism; alpha-Linolenic acid metabolism; Sphingolipid metabolism; Pyruvate metabolism; Toluene degradation; Chloroalkane and chloroalkene degradation; Naphthalene degradation; Aminobenzoate degradation; Glyoxylate and dicarboxylate metabolism; Nitrotoluene degradation; Propanoate metabolism; Butanoate metabolism; C5-Branched dibasic acid metabolism; One carbon pool by folate; Methane metabolism; Carbon fixation by Calvin cycle; Other carbon fixation pathways; Thiamine metabolism; Riboflavin metabolism; Vitamin B6 metabolism; Nicotinate and nicotinamide metabolism; Pantothenate and CoA biosynthesis; Biotin metabolism; Lipoic acid metabolism; Folate biosynthesis; Porphyrin metabolism; Terpenoid backbone biosynthesis; Carotenoid biosynthesis; Pinene, camphor and geraniol degradation; Nitrogen metabolism; Sulfur metabolism; Biosynthesis of various plant secondary metabolites; Biosynthesis of unsaturated fatty acids; Biosynthesis of siderophore group nonribosomal peptides
